One subsystem of AGORA2 Streptococcus sanguinis SK72, a genome-scale metabolic model of Streptococcus sanguinis SK72, version 2.01: 10 reactions and 13 genes.

1. 2 dehydropantoate formaldehyde lyase 3 methyl 2 oxobutanoate forming
   2-Dehydropantoate <-> 3-methyl-2-oxobutanoate + formaldehyde  (cytosol)
   Genes: WP_002905715.1 or HMPREF9381_RS00550

2. acyl-carrier protein synthase, EC 2.7.8.7
   apoprotein + Coenzyme A -> acyl carrier protein + proton + adenosine 3,5-bismonophosphate(4-)  (cytosol)
   Genes: HMPREF9381_RS09395 or (HMPREF9381_RS07110 or WP_002904395.1)

3. 2 dehydropantoate 2 reductase, EC 1.1.1.169
   2-Dehydropantoate + proton + Nicotinamide adenine dinucleotide phosphate - reduced <-> Nicotinamide adenine dinucleotide phosphate + (R)-Pantoate  (cytosol)
   Genes: HMPREF9381_RS02750 or WP_002905287.1

4. Pantothenate Kinase, EC 2.7.1.33
   ATP + (R)-Pantothenate -> D-4-Phosphopantothenate + ADP + proton  (cytosol)
   Genes: 888809.3.851_8.peg

5. Phosphopantothenate-Cysteine Ligase, EC 6.3.2.-, 6.3.2.5
   D-4-Phosphopantothenate + ATP + L-cysteine -> N-((R)-4-Phosphopantothenoyl)-L-cysteine + AMP + proton + Diphosphate  (cytosol)
   Genes: HMPREF9381_RS06490

6. Phosphopantothenoylcysteine Decarboxylase, EC 4.1.1.36
   N-((R)-4-Phosphopantothenoyl)-L-cysteine + proton -> Carbon dioxide + Pantetheine 4-phosphate  (cytosol)
   Genes: 888809.3.999.peg

7. Phosphopantetheine Adenylyltransferase (Ec 2.7.7.3)
   ATP + proton + Pantetheine 4-phosphate -> Dephospho-CoA + Diphosphate  (cytosol)
   Genes: 888809.3.474_15.peg

8. Dephospho Coenzyme A Kinase, EC 2.7.1.24
   ATP + Dephospho-CoA -> ADP + Coenzyme A + proton  (cytosol)
   Genes: 888809.3.1414_12.peg

9. ATP:Pantothenate 4-Phosphotransferase, EC 2.7.1.33
   ATP + pantetheine <-> ADP + proton + Pantetheine 4-phosphate  (cytosol)
   Genes: 888809.3.851_8.peg

10. (R)-4-Phosphopantothenate:L-Cysteine Ligase Ec:6.3.2.5
   D-4-Phosphopantothenate + CTP + L-cysteine -> N-((R)-4-Phosphopantothenoyl)-L-cysteine + CMP + proton + Diphosphate  (cytosol)
   Genes: 888809.3.998.peg

Subsystem: CoA synthesis